AGORA2 Escherichia coli 2872800: Galactose metabolism
Organism: Escherichia coli 2872800
15 reactions and 21 genes.

- 6-Phospho-D-galactose <=> D-Tagatose 6-phosphate in the cytosol. galactose-6-phosphate isomerase (EC 5.3.1.26), encoded by EC2872800_RS22275 or WP_000151734.1.
- Galactitol 1-phosphate + NAD+ <=> H+ + NADH + D-Tagatose 6-phosphate in the cytosol. Galactitol-1-phosphate dehydrogenase (EC 1.1.1.251), encoded by (WP_000844200.1 or EC2872800_RS12140) or (EC2872800_RS12140 or WP_000844200.1).
- D-Galactonate => 2-Dehydro-3-deoxy-D-galactonate + H2O in the cytosol. galactonate dehydratase (EC 4.2.1.6), encoded by EC2872800_RS03565 or EC2872800_RS03565.
- 2-Dehydro-3-deoxy-D-galactonate + ATP => 2-Dehydro-3-deoxy-D-galactonate 6-phosphate + ADP + H+ in the cytosol. 2-dehydro-3-deoxygalactonokinase (EC 2.7.1.58), encoded by EC2872800_RS03555.
- 2-Dehydro-3-deoxy-D-galactonate 6-phosphate <=> Glyceraldehyde 3-phosphate + Pyruvate in the cytosol. 2-dehydro-3-deoxy-6-phosphogalactonate aldolase (EC 4.1.2.21), encoded by EC2872800_RS03560 or EC2872800_RS06560.
- D-Tagatose 1,6-biphosphate <=> Dihydroxyacetone phosphate + Glyceraldehyde 3-phosphate in the cytosol. Tagatose-bisphosphate aldolase (EC 4.1.2.40), encoded by EC2872800_RS06065.
- Galactitol 1-phosphate + NAD+ <=> L-Tagatose 6-phosphate + NADH in the cytosol. galactitol-1-phosphate:NAD+ oxidoreductase, encoded by EC2872800_RS12140 or WP_000844200.1.
- 3-Ketolactose + H2O <=> 3-Keto-beta-D-galactose + beta D-glucose in the cytosol. 3-Ketolactose galactohydrolase, encoded by EC2872800_RS20925 or WP_001704406.1.
- H2O + Lactose => D-Galactose + D-glucose in the cytosol. b-galactosidase (EC 3.2.1.23), encoded by (WP_001704406.1 or EC2872800_RS20925) or (WP_001704406.1 or EC2872800_RS20925).
- ATP + D-Galactose => ADP + D-galactopyranose 1-phosphate + H+ in the cytosol. Galactokinase (EC 2.7.1.6), encoded by WP_000053418.1 or EC2872800_RS18725.
- D-galactopyranose 1-phosphate + H+ + UTP <=> Diphosphate + UDP-D-galactose(2-) in the cytosol. Galactose-1-Phosphate Uridylyltransferase (EC 2.7.7.10, 2.7.7.64), encoded by EC2872800_RS18720 or WP_001704438.1.
- UDPglucose <=> UDP-D-galactose(2-) in the cytosol. UDPglucose 4-Epimerase (EC 5.1.3.2), encoded by EC2872800_RS18715 or WP_001265443.1.
- D-galactopyranose 1-phosphate + UDPglucose <=> D-Glucose 1-phosphate + UDP-D-galactose(2-) in the cytosol. UDPglucose-Hexose-1-Phosphate Uridylyltransferase (EC 2.7.7.12), no gene assigned.
- D-Glucose 1-phosphate + H+ + UTP <=> Diphosphate + UDPglucose in the cytosol. UTP-Glucose-1-Phosphate Uridylyltransferase (EC 2.7.7.9), encoded by EC2872800_RS16110 or WP_001387793.1 or EC2872800_RS12365.
- 1,4-Lactone + H2O <=> 4-Hydroxyacid + H+ in the cytosol. 1,4-Lactone hydroxyacylhydrolase, encoded by WP_000635545.1.

Genes: EC2872800_RS03555, EC2872800_RS03560, EC2872800_RS06560, EC2872800_RS22275, WP_000151734.1, EC2872800_RS03565, WP_000053418.1, EC2872800_RS18725, EC2872800_RS18720, WP_001704438.1, EC2872800_RS16110, WP_001387793.1, EC2872800_RS12365, WP_000844200.1, EC2872800_RS12140, EC2872800_RS20925, WP_001704406.1, WP_000635545.1, EC2872800_RS06065, EC2872800_RS18715, WP_001265443.1